One subsystem of 103621.21 (emmamglass/ProbioticsAndWomensHealth), a genome-scale metabolic model of Actinomyces urogenitalis: 3 reactions and 3 genes.
The model file names no subsystems; reactions are grouped by the subsystem or pathway that their identifiers have in BiGG, VMH, KEGG or MetaCyc, so a group may be only a fragment of its pathway.
Identifiers like dga:DEGR_01000 are KEGG genes, often of other species, which seem to stand in for this genome's matching genes.

1. Biotin:CoA ligase (AMP-forming), EC 6.2.1.11, 6.3.4.10, 6.3.4.11
   BIOT + ATP → Biotinyl-5-AMP + PPi  (cytosol)
   Genes: dga:DEGR_01000 or acto:C3V41_06170

2. Biotinyl-5'-AMP:apo-[carboxylase] ligase (AMP-forming), EC 6.3.4.10, 6.3.4.11, 6.3.4.15
   Apo-[carboxylase] + Biotinyl-5-AMP ⇌ Holo-[carboxylase] + AMP + 2 H+  (cytosol)
   Genes: dga:DEGR_01000 or acto:C3V41_06170

3. 7,8-Diaminononanoate:carbon-dioxide cyclo-ligase, EC 6.3.3.3
   7-8-Diaminononanoate + ATP + CO2 → Dethiobiotin + ADP + Phosphate + 3 H+  (cytosol)
   Genes: sgl:SG1466

Genes: dga:DEGR_01000, acto:C3V41_06170, sgl:SG1466

Subsystem: Biotin metabolism